Purine metabolism in Escherichia coli (genome 562.53992)
Subsystem of BiGGr 562_53992, a genome-scale metabolic model of Escherichia coli (genome 562.53992). It holds 3 reactions and 2 genes.
The model file names no subsystems; reactions are grouped by the subsystem or pathway that their identifiers have in BiGG, VMH, KEGG or MetaCyc, so a group may be only a fragment of its pathway.

reaction | equation | compartment | EC | gene rule | PMID
guanylate cyclase | GTP(4-) -> 3',5'-cyclic GMP(1-) + diphosphate(3-) | cytosol | 4.6.1.1, 4.6.1.2 | - | -
guanosine-5'-triphosphate,3'-diphosphate diphosphatase | guanosine 3'-diphosphate 5'-triphosphate(7-) + water -> hydron + hydrogenphosphate + guanosine 3',5'-bis(diphosphate)(6-) | cytosol | 3.6.1.11, 3.6.1.40 | MKKCJAIF_01979 | -
guanine deaminase | guanine + water + hydron -> ammonium + 7H-xanthine | cytosol | 3.5.4.3 | MKKCJAIF_01012 | -